paralleltestYl (jdtibochab/sensitivityAnalysis): genome-scale metabolic model of Yarrowia lipolytica CLIB122
File paralleltestYl.mat in the GitHub repository jdtibochab/sensitivityAnalysis.

The model has 1985 reactions, 1684 metabolites and 901 genes. Metabolites by compartment: cytosol 575, mitochondrion 283, extracellular space 160, peroxisome 125, compartment s 109, endoplasmic reticulum 87, lysosome 86, Golgi apparatus 61, o 53, compartment p 47, nucleus 45, vacuole 18, compartment w 17, mitochondrial intermembrane space 16, unstated 1, nm 1.

Subsystems (reactions, genes):
- Exchange: 151, 1
- Transport, extracellular: 143, 146
- Transport, mitochondrion: 101, 25
- Fatty acid degradation: 95, 18
- Sphingolipid metabolism: 87, 11
- Purine metabolism: 86, 55
- Reactions with no subsystem: 75, 37
- Inositol phosphate metabolism: 64, 27
- Pyrimidine metabolism: 64, 28
- Transport, ER membrane: 54, 0
- Transport, peroxisome: 45, 4
- Glycerophospholipid metabolism: 44, 28
- Steroid biosynthesis: 41, 18
- Transport, ER to Golgi: 40, 0
- Fatty acid elongation: 34, 6
- Fatty acid metabolism: 31, 13
- Terpenoid backbone biosynthesis: 31, 9
- Glycine, serine and threonine metabolism: 30, 23
- Transport, nucleus: 30, 0
- Arginine and proline metabolism: 28, 27
- Transport, lipid particle: 28, 0
- Phenylalanine, tyrosine and tryptophan biosynthesis: 26, 17
- Aminoacyl-tRNA biosynthesis: 26, 26
- Glycolysis/Gluconeogenesis: 25, 34
- Valine, leucine and isoleucine biosynthesis: 24, 13
- Transport, ER membrane to lipid particle: 24, 0
- Transport, vacuole: 22, 9
- Cysteine and methionine metabolism: 21, 20
- Transport, envelope: 21, 0
- Transport, ER: 20, 0
- Glycerolipid metabolism: 19, 26
- Nicotinate and nicotinamide metabolism: 19, 15
- Citrate cycle (TCA cycle): 17, 23
- Fatty acid biosynthesis: 16, 9
- Model specific: 16, 0
- One carbon pool by folate: 14, 10
- Pyruvate metabolism: 13, 15
- Folate biosynthesis: 13, 9
- Porphyrin and chlorophyll metabolism: 13, 14
- Alanine, aspartate and glutamate metabolism: 12, 10
- Pantothenate and CoA biosynthesis: 12, 10
- Pentose phosphate pathway: 12, 11
- Glyoxylate and dicarboxylate metabolism: 12, 17
- Alkane metabolism: 12, 13
- Riboflavin metabolism: 11, 9
- Tryptophan metabolism: 11, 8
- Fructose and mannose metabolism: 11, 10
- Pentose and glucuronate interconversions: 11, 14
- Transport, ER membrane to cell envelope: 11, 0
- Starch and sucrose metabolism: 10, 21
- Histidine metabolism: 10, 8
- Ubiquinone and other terpenoid-quinone biosynthesis: 10, 10
- Oxidative phosphorylation: 10, 42
- Amino sugar and nucleotide sugar metabolism: 10, 16
- Lysine biosynthesis: 9, 10
- Glutathione metabolism: 9, 10
- Thiamine metabolism: 9, 4
- Transport, mitochondrial membrane: 9, 0
- Sulfur metabolism: 7, 8
- Glycosylphosphatidylinositol (GPI)-anchor biosynthesis: 7, 9
- Transport, vacuolar membrane: 7, 0
- Transport, ER membrane to vacuolar membrane: 7, 0
- Vitamin B6 metabolism: 6, 3
- Galactose metabolism: 6, 5
- Arachidonic acid metabolism: 6, 1
- Transport, Golgi membrane: 6, 0
- Transport, mitochondrion to mitochondrial membrane: 6, 0
- Valine, leucine and isoleucine degradation: 6, 6
- N-Glycan biosynthesis: 5, 10
- Transport, Golgi: 5, 0
- Transport, ER membrane to Golgi membrane: 5, 0
- Biotin metabolism: 4, 3
- Synthesis and degradation of ketone bodies: 4, 3
- Transport, ER to ER membrane: 4, 0
- Transport, ER membrane to mitochondrial membrane: 4, 0
- Propanoate metabolism: 3, 5
- Butanoate metabolism: 3, 3
- beta-Alanine metabolism: 3, 7
- Methane metabolism: 3, 12
- Thioredoxin: 3, 5
- Nitrogen metabolism: 3, 0
- Exchange and demand reactions: 3, 0
- Lysine degradation: 3, 3
- ATPase: 2, 14
- Fatty acid desaturation: 2, 1
- Maintenance: 1, 1
- Diphtamide biosynthesis: 1, 1
- C5-branched dibasic acid metabolism: 1, 2
- Cysteine and methionine metabolism, one carbon pool by folate: 1, 1
- Phenylalanine metabolism: 1, 3
- Carbon metabolism: 1, 1
- Taurine and hypotaurine metabolism: 1, 1
- Polyprenyl biosynthesis: 1, 1
- Transport, golgi: 1, 1
- Transport, ER membrane to nucleus: 1, 0

Biomass reaction yeast 5 biomass pseudoreaction: 59.3 H2O [cytosol] + 0.268 L-Glutamate [cytosol] + 0.05 L-Methionine [cytosol] + 0.051 AMP [cytosol] + 0.00359 DAMP [cytosol] + 0.051 GMP [cytosol] + 0.05 CMP [cytosol] + 0.357 L-Alanine [cytosol] + 0.268 L-Glutamine [cytosol] + 59.3 ATP [cytosol] + 0.067 UMP [cytosol] + 0.172 L-Aspartate [cytosol] + 0.325 Glycine [cytosol] + 0.0234 Trehalose [cytosol] + 0.136 L-Arginine [cytosol] + 0.172 L-Asparagine [cytosol] + 0.254 L-Serine [cytosol] + 0.0429 L-Cysteine [cytosol] + 0.00243 DCMP [cytosol] + 0.00243 DGMP [cytosol] + 0.00359 DTMP [cytosol] + 0.519 Glycogen [cytosol] + 0.075 L-Histidine [cytosol] + 0.172 L-Isoleucine [cytosol] + 0.129 L-Proline [cytosol] + 0.197 L-Threonine [cytosol] + 0.028 L-Tryptophan [cytosol] + 0.25 L-Leucine [cytosol] + 0.239 L-Lysine [cytosol] + 0.114 L-Phenylalanine [cytosol] + 0.0009 Riboflavin [cytosol] + 0.02 Sulfate [cytosol] + 0.0965 L-Tyrosine [cytosol] + 0.257 L-Valine [cytosol] + 1.14 1 3 beta D Glucan [cytosol] + 0.821 Mannan [cytosol] + lipid [cytosol] => 58.7 H+ [cytosol] + 59.3 Phosphate [cytosol] + 59.3 ADP [cytosol] + Biomass: total

Biomass reaction yeast 6 biomass pseudoreaction: 1.1348 1 6 beta D Glucan [o] + 59.276 H2O [cytosol] + 0.046 AMP [cytosol] + 0.0036 DAMP [cytosol] + 0.046 GMP [cytosol] + 0.0447 CMP [cytosol] + 59.276 ATP [cytosol] + 0.0599 UMP [cytosol] + 0.4588 L-Alanyl-tRNA(Ala) [cytosol] + 0.0234 Trehalose [cytosol] + 0.1607 L-Arginyl-tRNA(Arg) [cytosol] + 0.1017 L-Asparaginyl-tRNA(Asn) [cytosol] + 0.2975 L-Aspartyl-tRNA(Asp) [cytosol] + 0.0066 L-Cysteinyl-tRNA(Cys) [cytosol] + 0.0024 DCMP [cytosol] + 0.0024 DGMP [cytosol] + 0.0036 DTMP [cytosol] + 0.5185 Glycogen [cytosol] + 0.1054 L-Glutaminyl-tRNA(Gln) [cytosol] + 0.3018 L-Glutamyl-tRNA(Glu) [cytosol] + 0.2904 Glycyl-tRNA(Gly) [cytosol] + 0.0663 L-Histidyl-tRNA(His) [cytosol] + 0.1927 L-Isoleucyl-tRNA(Ile) [cytosol] + 0.2964 L-Leucyl-tRNA(Leu) [cytosol] + 0.2862 L-Lysine-tRNA (Lys) [cytosol] + 0.0507 L-Methionyl-tRNA (Met) [cytosol] + 0.1339 L-Phenylalanyl-tRNA(Phe) [cytosol] + 0.1647 L-Prolyl-tRNA(Pro) [cytosol] + 0.00099 Riboflavin [cytosol] + 0.1854 L-Seryl-tRNA(Ser) [cytosol] + 0.02 Sulfate [cytosol] + 0.1914 L-Threonyl-tRNA(Thr) [cytosol] + 0.0284 L-Tryptophanyl-tRNA(Trp) [cytosol] + 0.102 L-Tyrosyl-tRNA(Tyr) [cytosol] + 0.2646 L-Valyl-tRNA(Val) [cytosol] + 1.1348 1 3 beta D Glucan [cytosol] + 0.8079 Mannan [cytosol] + lipid [cytosol] => 59.305 H+ [cytosol] + 58.7 Phosphate [cytosol] + 59.276 ADP [cytosol] + 0.4588 TRNA(Ala) [cytosol] + 0.1607 TRNA(Arg) [cytosol] + 0.1017 TRNA(Asn) [cytosol] + 0.2975 TRNA(Asp) [cytosol] + 0.0066 TRNA(Cys) [cytosol] + 0.1054 TRNA(Gln) [cytosol] + 0.3018 TRNA (Glu) [cytosol] + 0.2904 TRNA(Gly) [cytosol] + 0.0663 TRNA(His) [cytosol] + 0.1927 TRNA(Ile) [cytosol] + 0.2964 TRNA(Leu) [cytosol] + 0.2862 TRNA(Lys) [cytosol] + 0.0507 TRNA(Met) [cytosol] + 0.1339 TRNA(Phe) [cytosol] + 0.1647 TRNA(Pro) [cytosol] + 0.1854 TRNA(Ser) [cytosol] + 0.1914 TRNA(Thr) [cytosol] + 0.0284 TRNA(Trp) [cytosol] + 0.102 TRNA(Tyr) [cytosol] + 0.2646 TRNA(Val) [cytosol] + Biomass: total